CFT073 (PaulineGHG/aucomana): queuosine biosynthesis
Organism: an organism or community that the file does not name
3 reactions and 3 genes.

1. queuine:NADP+ oxidoreductase (RXN0-4022)
   preQ0 + 2 NADPH + 3 H+ -> preQ1 + 2 NADP+  (cytosol)
   Genes: c3360

2. Queuine tRNA-ribosyltransferase (RXN0-1321)
   a guanine34 in tRNA + preQ1 -> a 7-aminomethyl-7-deazaguanosine34 in tRNA + guanine  (cytosol)
   Genes: c0516

3. S-adenosylmethionine:tRNA ribosyltransferase-isomerase (RXN0-1342)
   a 7-aminomethyl-7-deazaguanosine34 in tRNA + S-adenosyl-L-methionine -> L-methionine + an epoxyqueuosine34 in tRNA + adenine + H+  (cytosol)
   Genes: c0515

Genes: c0516, c0515, c3360